C_beijerinckii_791 (DriesClose/Validation-PaRMMoSaHN): glyphosate degradation III
Organism: an organism or community that the file does not name
6 reactions and 5 genes.

1. diphosphate phosphohydrolase (rxn00001_c0), EC 3.6.1.1
   H2O + PPi → 2 Phosphate + H+  (cytosol)
   Genes: HFBJIN_21840

2. Triphosphate phosphohydrolase (rxn00106_c0), EC 3.6.1.1
   H2O + Triphosphate → PPi + Phosphate + H+  (cytosol)
   Genes: HFBJIN_21840

3. AMP:diphosphate phospho-D-ribosyltransferase (rxn00139_c0), EC 2.4.2.7
   PRPP + Adenine → PPi + H+ + AMP  (cytosol)
   Genes: HFBJIN_00600 or HFBJIN_08340 or HFBJIN_21745

4. GMP:diphosphate 5-phospho-alpha-D-ribosyltransferase (rxn00915_c0), EC 2.4.2.7
   PRPP + Guanine → PPi + H+ + GMP  (cytosol)
   Genes: HFBJIN_00600 or HFBJIN_08340 or HFBJIN_12635 or HFBJIN_21745

5. 1-(5'-Phosphoribosyl)-5-amino-4-imidazolecarboxamide:pyrophosphate phosphoribosyltransferase (rxn03039_c0), EC 2.4.2.7
   PRPP + 5-Amino-4-imidazolecarboxyamide → PPi + H+ + AICAR  (cytosol)
   Genes: HFBJIN_08340

6. adenine phosphoribosyltransferase (rxn12778_c0), EC 2.4.2.7
   PPi + H+ + AICAR ⇌ PRPP + C04051  (cytosol)
   Genes: HFBJIN_08340